. (ModelSEED/MicrobiomeNotebooks): methanofuran biosynthesis
Organism: Bifidobacterium breve DSM 20213 = JCM 1192
6 reactions.
The model file names no subsystems; reactions are grouped by the subsystem or pathway that their identifiers have in BiGG, VMH, KEGG or MetaCyc, so a group may be only a fragment of its pathway.

1. rxn43971_c0, EC 4.2.3.153
   2 Glyceraldehyde3-phosphate => (4-formyl-2-furyl)methyl phosphate + 2 H2O + Phosphate  (cytosol)

2. rxn47122_c0, EC 2.6.1.108
   L-Alanine + (4-formyl-2-furyl)methyl phosphate => 2-methylamine-furan phosphate + Pyruvate  (cytosol)

3. rxn48557_c0, EC 2.7.4.31
   ATP + H+ + 2-methylamine-furan phosphate => 5-(aminomethyl)-3-furanmethanol diphosphate + ADP  (cytosol)

4. rxn41725_c0, EC 2.5.1.131
   (2S)-2-azaniumyl-5-{[2-(4-hydroxyphenyl)ethyl]amino}-5-oxopentanoate + 5-(aminomethyl)-3-furanmethanol diphosphate => PPi + H+ + (2S)-2-azaniumyl-5-{[2-(4-{[5-(azaniumylmethyl)furan-3-yl]methoxy}phenyl)ethyl]amino}-5-oxopentanoate  (cytosol)

5. rxn42902_c0
   (2S)-2-azaniumyl-5-{[2-(4-{[5-(azaniumylmethyl)furan-3-yl]methoxy}phenyl)ethyl]amino}-5-oxopentanoate + 2 L-Glutamate => 2 H2O + methanofuran b  (cytosol)

6. rxn47516_c0, EC 6.3.4.24
   ATP + L-Glutamate + Tyramine => (2S)-2-azaniumyl-5-{[2-(4-hydroxyphenyl)ethyl]amino}-5-oxopentanoate + ADP + Phosphate + H+  (cytosol)